Path2Models BMID000000141670: genome-scale metabolic model of Neorickettsia risticii (strain Illinois)
Generated automatically from KEGG and MetaCyc with the SuBliMinaL Toolbox for the Path2Models project (PMID 24180668). The file also holds 494 placeholder transport steps without genes, one for each metabolite, which are not listed.

The model has 389 reactions, 931 metabolites and 207 genes. Metabolites by compartment: intracellular 450, extracellular 448, biomass 33.
The model assigns no subsystems; reactions are grouped by the KEGG pathway of their KEGG reaction, so a group may be only a fragment of its pathway. Arrows are two-way because the pipeline did not curate directions.

Subsystems (reactions, genes):
- Purine metabolism: 50, 35
- Fatty acid biosynthesis: 41, 7
- Pyrimidine metabolism: 35, 32
- Citrate cycle (TCA cycle): 22, 19
- Aminoacyl-tRNA biosynthesis: 22, 25
- Carbon fixation in photosynthetic organisms: 18, 13
- Ubiquinone and other terpenoid-quinone biosynthesis: 17, 7
- Glycolysis / Gluconeogenesis: 16, 15
- Carbon fixation pathways in prokaryotes: 16, 25
- Biotin metabolism: 16, 10
- Pyruvate metabolism: 14, 18
- Alanine, aspartate and glutamate metabolism: 13, 10
- Terpenoid backbone biosynthesis: 13, 9
- One carbon pool by folate: 12, 6
- Porphyrin and chlorophyll metabolism: 12, 12
- Folate biosynthesis: 11, 5
- Methane metabolism: 10, 11
- Pentose phosphate pathway: 10, 7
- Glycerophospholipid metabolism: 10, 9
- Nicotinate and nicotinamide metabolism: 10, 6
- Reactions with no subsystem: 9, 15
- Glyoxylate and dicarboxylate metabolism: 9, 9
- Riboflavin metabolism: 9, 6
- Glycine, serine and threonine metabolism: 8, 7
- Phenylalanine, tyrosine and tryptophan biosynthesis: 8, 2
- Arginine and proline metabolism: 7, 5
- Fructose and mannose metabolism: 6, 3
- Cysteine and methionine metabolism: 6, 3
- Lysine biosynthesis: 6, 6
- Thiamine metabolism: 6, 6
- Vitamin B6 metabolism: 6, 2
- Valine, leucine and isoleucine degradation: 5, 9
- Biosynthesis of unsaturated fatty acids: 5, 5
- Nitrogen metabolism: 5, 4
- Peptidoglycan biosynthesis: 5, 3
- Glutathione metabolism: 5, 4
- Inositol phosphate metabolism: 4, 2
- Tyrosine metabolism: 4, 2
- Phenylalanine metabolism: 4, 1
- Pantothenate and CoA biosynthesis: 4, 3
- Lipoic acid metabolism: 4, 2
- Propanoate metabolism: 3, 4
- D-Glutamine and D-glutamate metabolism: 3, 4
- Selenocompound metabolism: 3, 3
- Polycyclic aromatic hydrocarbon degradation: 3, 1
- Butanoate metabolism: 3, 10
- Lysine degradation: 2, 2
- Isoquinoline alkaloid biosynthesis: 2, 1
- Tropane, piperidine and pyridine alkaloid biosynthesis: 2, 1
- Amino sugar and nucleotide sugar metabolism: 2, 1
- Glycerolipid metabolism: 2, 3
- Pentose and glucuronate interconversions: 1, 1
- Taurine and hypotaurine metabolism: 1, 2
- Cyanoamino acid metabolism: 1, 1
- Novobiocin biosynthesis: 1, 1
- Streptomycin biosynthesis: 1, 1
- Zeatin biosynthesis: 1, 1
- Biosynthesis of ansamycins: 1, 1

Biomass reaction BIOMASS_REACTION: glycine + L-tyrosine zwitterion + L-aspartate(1-) + L-lysinium(1+) + L-threonine zwitterion + L-isoleucine zwitterion + L-leucine zwitterion + L-valine zwitterion + L-argininium(1+) + L-asparagine zwitterion + glutamate(1-) + L-glutamine zwitterion + L-proline + L-histidine zwitterion + L-alanine zwitterion + L-serine + L-cysteine zwitterion + L-methionine zwitterion + L-phenylalanine + L-tryptophan zwitterion + AMP + GMP(3-) + CMP + UMP(2-) + dAMP + dGMP(2-) + dCMP(2-) + dTMP + glycogen + ATP => ADP + phosphate + biomass